Fructose and mannose metabolism in Escherichia coli ATCC 8739
Subsystem of AGORA2 Escherichia coli ATCC 8739, a genome-scale metabolic model of Escherichia coli ATCC 8739, version 2.01. It holds 27 reactions and 50 genes.

reaction | equation | compartment | EC | gene rule | PMID
AM6PGH: 2-O-alpha-mannosyl-6-phosphate-D-glycerate hydrolase | H2O + 2(alpha-D-Mannosyl-6-phosphate)-D-glycerate <=> D-glycerate + D-Mannose 6-phosphate | cytosol | - | WP_000648973.1 | -
MAN6PI: Mannose-6-Phosphate Isomerase | D-Mannose 6-phosphate <=> D-Fructose 6-phosphate | cytosol | 5.3.1.8 | ECOLC_RS08515 or WP_001170683.1 or ECOLC_RS10835 | -
ADP1P: ADP:D-fructose-6-phosphate 1-phosphotransferase | ADP + D-Fructose 6-phosphate <=> AMP + D-Fructose 1,6-bisphosphate + H+ | cytosol | - | WP_000160872.1 or WP_001300603.1 or ECOLC_RS22920 | -
M1PD: mannitol-1-phosphate 5-dehydrogenase | D-Mannitol 1-phosphate + NAD+ <=> D-Fructose 6-phosphate + H+ + NADH | cytosol | 1.1.1.17 | (WP_071590930.1 or WP_071531693.1 or WP_000645405.1 or ECOLC_RS00585 or WP_071524900.1 or WP_071597133.1 or WP_071586468.1) or (WP_071590930.1 or WP_071531693.1 or WP_000645405.1 or ECOLC_RS00585 or WP_071524900.1 or WP_071586468.1 or WP_071597133.1) | -
SBTPD: sorbitol-6-phosphate dehydrogenase | NAD+ + D-Sorbitol 6-phosphate <=> D-Fructose 6-phosphate + H+ + NADH | cytosol | 1.1.1.140 | ECOLC_RS05365 or ECOLC_RS05365 | -
PMANM: Phosphomannomutase | D-Mannose 1-phosphate <=> D-Mannose 6-phosphate | cytosol | 5.4.2.8 | ECOLC_RS08520 | -
ETLPT: ATP:erythritol 4-phosphotransferase | ATP + Erythritol <=> ADP + D-Erythritol 4-phosphate | cytosol | - | ECOLC_RS22050 or WP_000136788.1 | -
FBP26: Fructose-2, 6-Bisphosphate 2-Phosphatase | beta-D-fructofuranose 2,6-bisphosphate(4-) + H2O => D-Fructose 6-phosphate + phosphate | cytosol | 3.1.3.46 | ECOLC_RS16865 | -
FCI: L-fucose isomerase | L-fucose <=> L-fuculose | cytosol | 5.3.1.25 | WP_000724176.1 or ECOLC_RS04870 | -
FCLK: L-fuculokinase | ATP + L-fuculose => ADP + L-Fuculose 1-phosphate + H+ | cytosol | 2.7.1.51 | (WP_000808391.1 or ECOLC_RS04865) or WP_001171686.1 | -
FCLPA: L-fuculose 1-phosphate aldolase | L-Fuculose 1-phosphate <=> Dihydroxyacetone phosphate + (S)-lactaldehyde | cytosol | 4.1.2.17 | ECOLC_RS04880 or ECOLC_RS03050 | -
FBA2: D-Fructose 1-Phosphate D-Glyceraldehyde-3-Phosphate-Lyase | D-Fructose 1-phosphate <=> Dihydroxyacetone phosphate + D-Glyceraldehyde | cytosol | 4.1.2.13 | ECOLC_RS04185 or WP_000440775.1 | -
RMPA: Rhamnulose-1-phosphate aldolase | L-Rhamnulose 1-phosphate <=> Dihydroxyacetone phosphate + (S)-lactaldehyde | cytosol | 4.1.2.19 | WP_001179745.1 or ECOLC_RS22175 | -
TRIOK: Triokinase | ATP + D-Glyceraldehyde => ADP + Glyceraldehyde 3-phosphate + H+ | cytosol | 2.7.1.28 | ECOLC_RS16730 or WP_000706343.1 | -
FK: Fucokinase | ATP + L-fucose => ADP + L-Fucose 1-phosphate + H+ | cytosol | 2.7.1.52 | ECOLC_RS07925 or WP_000091263.1 | -
HEX4: Hexokinase (D-Mannose:ATP) | ATP + D-Mannose => ADP + H+ + D-Mannose 6-phosphate | cytosol | 2.7.1.1, 2.7.1.7 | - | -
MAN1PT2: Mannose-1-Phosphate Guanylyltransferase (GDP) | GDP + H+ + D-Mannose 1-phosphate => GDP-alpha-D-mannose(2-) + phosphate | cytosol | 2.7.7.22 | ECOLC_RS08515 or ECOLC_RS08515 | -
GMAND: GDP-D-Mannose Dehydratase | GDP-alpha-D-mannose(2-) => GDP-4-dehydro-6-deoxy-alpha-D-mannose(2-) + H2O | cytosol | 4.2.1.47 | ECOLC_RS08495 or WP_000048190.1 | -
GFUCS: GDP-L-Fucose Synthase | GDP-4-dehydro-6-deoxy-alpha-D-mannose(2-) + H+ + NADPH => GDP-L-fucose(2-) + NADP+ | cytosol | 1.1.1.271 | ECOLC_RS08500 | -
MANA4: Alpha-galactosidase (EC 3.2.1.22) | H2O + mannotriose (beta-1,4) <=> D-Galactose + Melibiose | cytosol | 3.2.1.22 | ECOLC_RS21020 | -
MNLP: mannitol 1 phosphatase | H2O + D-Mannitol 1-phosphate => D-Mannitol + phosphate | cytosol | - | ECOLC_RS14045 | -
RMI: L-rhamnose isomerase | L-Rhamnose <=> L-Rhamnulose | cytosol | 5.3.1.14 | (WP_012304927.1 or ECOLC_RS22170) or (ECOLC_RS22170 or WP_012304927.1) | -
RMK: rhamnulokinase | ATP + L-Rhamnulose => ADP + H+ + L-Rhamnulose 1-phosphate | cytosol | 2.7.1.5 | WP_000144073.1 or ECOLC_RS22165 | -
SCALDOR: salicylaldehyde:NAD+ oxidoreductase | H2O + NAD+ + Salicylaldehyde <=> 2 H+ + NADH + Salicylic acid, o-Hydroxybenzoic acid | cytosol | - | WP_000799956.1 or ECOLC_RS01495 | -
XYLI2: xylose isomerase | D-glucose <=> D-Fructose | cytosol | 5.3.1.5 | (ECOLC_RS00775 or WP_001149592.1) or (WP_000789986.1 or ECOLC_RS21530) | -
HEX7: Hexokinase (D-Fructose:ATP) | ATP + D-Fructose => ADP + D-Fructose 6-phosphate + H+ | cytosol | 2.7.1.1, 2.7.1.4 | - | -
KHK: Ketohexokinase | ATP + D-Fructose => ADP + D-Fructose 1-phosphate + H+ | cytosol | 2.7.1.3 | ECOLC_RS21780 | -